One subsystem of new_model_v3 (LewisLabUCSD/celegans_reconciliation), a genome-scale metabolic model of an organism or community that the file does not name: 7 reactions and 5 genes.

1. RXN_1685_m, EC 2.7.1.1
   ATP + alpha-D-Glucose -> 2 H+ + ADP + Alpha-D-glucose 6-phosphate  (mitochondrion)
   Genes: H25P06.1
   Note: proteins: H25P06.1

2. RXN_1685_n, EC 2.7.1.1
   alpha-D-Glucose + ATP -> Alpha-D-glucose 6-phosphate + 2 H+ + ADP  (nucleus)
   Genes: (F14B4.2) or (Y77E11A.1) or (H25P06.1)
   Evidence: PMID 18383023
   Note: proteins: MONOMER909-4255, Y77E11A.1, H25P06.1

3. D-galactose 1-epimerase, EC 5.1.3.3
   D-Galactose <-> Alpha-D-galactose  (nucleus)
   Genes: Y19D10A.16
   Note: proteins: Y19D10A.16

4. D-galactose 1-epimerase, EC 5.1.3.3
   D-Galactose <-> Alpha-D-galactose  (mitochondrion)
   Genes: Y19D10A.16
   Note: proteins: Y19D10A.16

5. D-galactose 1-epimerase, EC 5.1.3.3
   D-Galactose <-> Alpha-D-galactose  (cytosol)
   Genes: (C01B4.6) or (Y19D10A.16)
   Note: proteins: C01B4.6, Y19D10A.16

6. RXN_10639_c
   D-Glucose 1-phosphate <-> Beta-D-glucose 1-phosphate  (cytosol)
   Note: Spontaneous reaction

7. β-phosphoglucomutase, EC 5.4.2.6
   Beta-D-glucose 1-phosphate <-> beta-D-glucose 6-phosphate  (cytosol)

Subsystem: galactose degradation